Alternate Carbon Metabolism in Gemella sanguinis ATCC 700632
Subsystem of EMBL GEMs Gemella sanguinis ATCC 700632, a genome-scale metabolic model of Gemella sanguinis ATCC 700632. It holds 52 reactions and 33 genes.
The model file names no subsystems; reactions are grouped by the subsystem or pathway that their identifiers have in BiGG, VMH, KEGG or MetaCyc, so a group may be only a fragment of its pathway.

1. Arabinose-5-phosphate isomerase (A5PISO), EC 5.3.1.13
   D-Ribulose 5-phosphate ⇌ D-Arabinose 5-phosphate  (cytosol)

2. N-Acetylneuraminate lyase (ACNML), EC 4.1.3.3
   N-Acetylneuraminate → N-Acetyl-D-mannosamine + Pyruvate  (cytosol)
   Genes: ACWOBU_RS07560

3. N-acetyl-D-mannosamine kinase (AMANK), EC 2.7.1.60
   N-Acetyl-D-mannosamine + ATP → N-Acetyl-D-mannosamine 6-phosphate + ADP + H+  (cytosol)
   Genes: WP_035496358.1

4. N-acetylmannosamine 6-phosphate epimerase (AMANAPEr), EC 5.1.3.9
   N-Acetyl-D-mannosamine 6-phosphate ⇌ N-Acetyl-D-glucosamine 6-phosphate  (cytosol)
   Genes: ACWOBU_RS07540

5. N-acetylglucosamine-6-phosphate deacetylase (AGDC), EC 3.5.1.25
   N-Acetyl-D-glucosamine 6-phosphate + H2O → Acetate + D-Glucosamine 6-phosphate  (cytosol)
   Genes: nagA

6. Glucosamine-6-phosphate deaminase (G6PDA), EC 3.5.99.6
   D-Glucosamine 6-phosphate + H2O → D-Fructose 6-phosphate + Ammonium  (cytosol)
   Genes: nagB

7. D-fructose 6-phosphate phosphatase (F6PP)
   D-Fructose 6-phosphate + H2O → D-Fructose + Phosphate  (cytosol)
   Genes: ACWOBU_RS01755

8. Hexokinase (D-fructose:ATP) (HEX7), EC 2.7.1.4
   ATP + D-Fructose → ADP + D-Fructose 6-phosphate + H+  (cytosol)
   Genes: ACWOBU_RS01820

9. Mannitol-1-phosphate 5-dehydrogenase (M1PD), EC 1.1.1.17
   D-Mannitol 1-phosphate + NAD+ ⇌ D-Fructose 6-phosphate + H+ + NADH  (cytosol)
   Genes: ACWOBU_RS01630

10. Mannose-6-phosphate isomerase (MAN6PI), EC 5.3.1.8
   D-Mannose 6-phosphate ⇌ D-Fructose 6-phosphate  (cytosol)
   Genes: manA

11. L-fucose isomerase (ARABDI), EC 5.3.1.3
   D Arabinose ⇌ D-Ribulose  (cytosol)
   Genes: mutS

12. Beta-fructofuranosidase (FFSD), EC 3.2.1.26
   H2O + Sucrose 6-phosphate → D-Fructose + D-Glucose 6-phosphate  (cytosol)
   Genes: ACWOBU_RS01815

13. Phosphoglucomutase (PGMT), EC 5.4.2.5
   D-Glucose 1-phosphate ⇌ D-Glucose 6-phosphate  (cytosol)
   Genes: glmM or ACWOBU_RS05155

14. Fructose-1-phosphate kinase (FRUK), EC 2.7.1.56
   ATP + D-Fructose 1-phosphate → ADP + D-Fructose 1,6-bisphosphate + H+  (cytosol)
   Genes: pfkB

15. A-galactosidase (melibiose) (GALS3), EC 3.2.1.22
   H2O + Melibiose → D-Galactose + D-Glucose  (cytosol)
   Genes: ACWOBU_RS03945

16. Galactokinase (GALKr), EC 2.7.1.6
   ATP + D-Galactose ⇌ ADP + Alpha-D-Galactose 1-phosphate + H+  (cytosol)

17. UDPglucose--hexose-1-phosphate uridylyltransferase (UGLT), EC 2.7.7.12
   Alpha-D-Galactose 1-phosphate + UDPglucose ⇌ D-Glucose 1-phosphate + UDPgalactose  (cytosol)

18. Maltodextrin phosphorylase (maltopentaose) (MLTP1), EC 2.4.1.1
   Maltopentaose + Phosphate ⇌ D-Glucose 1-phosphate + Maltotetraose  (cytosol)
   Genes: glgP or ACWOBU_RS03970

19. Maltodextrin phosphorylase (maltohexaose) (MLTP2), EC 2.4.1.1
   Maltohexaose + Phosphate ⇌ D-Glucose 1-phosphate + Maltopentaose  (cytosol)
   Genes: glgP or ACWOBU_RS03970

20. Maltodextrin phosphorylase (maltoheptaose) (MLTP3), EC 2.4.1.1
   Maltoheptaose + Phosphate ⇌ D-Glucose 1-phosphate + Maltohexaose  (cytosol)
   Genes: glgP or ACWOBU_RS03970

21. Amylomaltase (maltohexaose) (AMALT4), EC 2.4.1.25
   Maltose + Maltohexaose → D-Glucose + Maltoheptaose  (cytosol)
   Genes: malQ

22. Maltodextrin glucosidase (maltoheptaose) (MLTG5), EC 3.2.1.20
   H2O + Maltoheptaose → D-Glucose + Maltohexaose  (cytosol)
   Genes: ACWOBU_RS03945

23. Maltodextrin glucosidase (maltohexaose) (MLTG4), EC 3.2.1.20
   H2O + Maltohexaose → D-Glucose + Maltopentaose  (cytosol)
   Genes: ACWOBU_RS03945

24. Amylomaltase (maltopentaose) (AMALT3), EC 2.4.1.25
   Maltose + Maltopentaose → D-Glucose + Maltohexaose  (cytosol)
   Genes: malQ

25. Maltodextrin glucosidase (maltopentaose) (MLTG3), EC 3.2.1.74
   H2O + Maltopentaose → D-Glucose + Maltotetraose  (cytosol)
   Genes: ACWOBU_RS03945

26. Amylomaltase (maltotetraose) (AMALT2), EC 2.4.1.25
   Maltose + Maltotetraose → D-Glucose + Maltopentaose  (cytosol)
   Genes: malQ

27. Maltodextrin glucosidase (maltotetraose) (MLTG2)
   H2O + Maltotetraose → D-Glucose + Maltotriose  (cytosol)
   Genes: ACWOBU_RS03945

28. Amylomaltase (maltotriose) (AMALT1), EC 2.4.1.25
   Maltose + Maltotriose → D-Glucose + Maltotetraose  (cytosol)
   Genes: malQ

29. Maltodextrin glucosidase (maltotriose) (MLTG1), EC 3.2.1.20
   H2O + Maltotriose → D-Glucose + Maltose  (cytosol)
   Genes: ACWOBU_RS03945

30. UDPglucose 4-epimerase (UDPG4E), EC 5.1.3.2
   UDPglucose ⇌ UDPgalactose  (cytosol)
   Genes: galE or ACWOBU_RS05690

31. Galactitol-1-phosphate dehydrogenase (GLTPD), EC 1.1.1.251, 1.1.1.
   Galactitol 1-phosphate + NAD+ ⇌ H+ + NADH + D-Tagatose 6-phosphate  (cytosol)

32. Phosphofructokinase (PFK_2), EC 2.7.1.56
   ATP + D-Tagatose 6-phosphate → ADP + H+ + D-Tagatose 1,6-biphosphate  (cytosol)
   Genes: pfkA

33. Tagatose-bisphosphate aldolase (TGBPA), EC 4.1.2.40
   D-Tagatose 1,6-biphosphate ⇌ Dihydroxyacetone phosphate + Glyceraldehyde 3-phosphate  (cytosol)

34. Glycerol-3-phosphate dehydrogenase (NADP) (G3PD2), EC 1.1.1.94
   Glycerol 3-phosphate + NADP+ ⇌ Dihydroxyacetone phosphate + H+ + NADPH  (cytosol)
   Genes: ACWOBU_RS04515

35. 3-hydroxyadipyl-CoA dehydrogenase (NAD+) (HADPCOADH3), EC 1.1.1.35
   (3S)-3-Hydroxyadipyl-CoA + NAD+ ⇌ H+ + NADH + 3-Oxoadipyl-CoA  (cytosol)

36. Lactaldehyde dehydrogenase (LCADi), EC 1.2.1.22
   H2O + L-Lactaldehyde + NAD+ → 2 H+ + L-Lactate + NADH  (cytosol)
   Genes: aldA

37. 2-Oxobutanoate formate lyase (OBTFL), EC 2.3.1.54
   2-Oxobutanoate + CoA → Formate + Propanoyl-CoA  (cytosol)
   Genes: pflB and pflA

38. Phosphate acetyltransferase (PTA2), EC 2.3.1.8
   Phosphate + Propanoyl-CoA → CoA + Propanoyl phosphate  (cytosol)
   Genes: pta

39. Propionate kinase (PPAKr), EC 2.7.2.15
   ADP + Propanoyl phosphate ⇌ ATP + Propionate (n-C3:0)  (cytosol)
   Genes: ACWOBU_RS04265

40. Acetate-CoA ligase (ADP-forming) (ACCOAL), EC 6.2.1.13
   ATP + CoA + Propionate (n-C3:0) → ADP + Phosphate + Propanoyl-CoA  (cytosol)

41. Phosphoglycolate phosphatase (PGLYCP), EC 3.1.3.18
   2-Phosphoglycolate + H2O → Glycolate + Phosphate  (cytosol)
   Genes: WP_031551077.1 or WP_031552522.1

42. Phosphomannomutase (PMANM), EC 5.4.2.8
   D-Mannose 1-phosphate ⇌ D-Mannose 6-phosphate  (cytosol)
   Genes: ACWOBU_RS00995

43. Mannose 6-phosphate phosphatase (MN6PP)
   H2O + D-Mannose 6-phosphate → D-Mannose + Phosphate  (cytosol)
   Genes: ACWOBU_RS01755

44. Hexokinase (D-mannose:ATP) (HEX4), EC 2.7.1.7
   ATP + D-Mannose → ADP + H+ + D-Mannose 6-phosphate  (cytosol)

45. Phosphopentomutase 2 (deoxyribose) (PPM2), EC 5.4.2.7
   2-Deoxy-D-ribose 1-phosphate ⇌ 2-Deoxy-D-ribose 5-phosphate  (cytosol)

46. Deoxyribose-phosphate aldolase (DRPA), EC 4.1.2.4
   2-Deoxy-D-ribose 5-phosphate → Acetaldehyde + Glyceraldehyde 3-phosphate  (cytosol)
   Genes: deoC

47. Sucrose hydrolyzing enzyme (SUCR), EC 3.2.1.48
   H2O + Sucrose → D-Fructose + D-Glucose  (cytosol)
   Genes: ACWOBU_RS01815

48. Glycerol-3-phosphatase (G3PT), EC 3.1.3.21
   Glycerol 3-phosphate + H2O → Glycerol + Phosphate  (cytosol)
   Genes: ACWOBU_RS01755

49. Glycerol dehydrogenase (GLYCDx), EC 1.1.1.6
   Glycerol + NAD+ → Dihydroxyacetone + H+ + NADH  (cytosol)
   Genes: ACWOBU_RS05265

50. Glycerol kinase (GLYK), EC 2.7.1.30
   ATP + Glycerol → ADP + Glycerol 3-phosphate + H+  (cytosol)
   Genes: glpK

51. Ribose 5-phosphate phosphatase (R5PP)
   H2O + Alpha-D-Ribose 5-phosphate → Phosphate + D-Ribose  (cytosol)
   Genes: ACWOBU_RS01755

52. Ribokinase (RBK), EC 2.7.1.15
   ATP + D-Ribose → ADP + H+ + Alpha-D-Ribose 5-phosphate  (cytosol)

Genes: ACWOBU_RS07560, nagA, malQ, ACWOBU_RS07540, WP_035496358.1, mutS, deoC, ACWOBU_RS01755, ACWOBU_RS01815, pfkB, ACWOBU_RS04515, nagB, ACWOBU_RS03945, ACWOBU_RS05265, glpK, ACWOBU_RS01820, aldA, ACWOBU_RS01630, manA, glgP, ACWOBU_RS03970, pflB, pflA, pfkA, WP_031551077.1, WP_031552522.1, glmM, ACWOBU_RS05155, ACWOBU_RS00995, ACWOBU_RS04265, pta, galE, ACWOBU_RS05690